# Biosynthesis of secondary metabolites - Paracoccus pantotrophus (part 2 of 3)
KEGG pathway ppan01110
Organism: Paracoccus pantotrophus (Prokaryotes > Bacteria > Alphaproteobacteria > Paracoccus)
Genes are placed on KEGG's reference pathway by orthology. The organism may not use every step.

## Ubiquinone biosynthesis, O2-independent, prokaryotes, chorismate (+ polyprenyl-PP) => ubiquinol (module M00989, partly present)
8. 5-Methoxy-2-methyl-3-(all-trans-polyprenyl)benzene-1,4-diol <=> 3-Demethylubiquinol. 5-Methoxy-2-methyl-3-(all-trans-polyprenyl)benzene-1,4-diol + Prephenate + Acceptor <=> 3-Demethylubiquinol + Phenylpyruvate + CO2 + Reduced acceptor (R13441, EC 1.97.1.15). Catalysed by 2-(all-trans-polyprenyl)phenol 6-hydroxylase (prephenate) UbiU: ESD82_03050; 2-(all-trans-polyprenyl)phenol 6-hydroxylase (prephenate) UbiV: ESD82_03045.
9. 3-Demethylubiquinol <=> Ubiquinol. S-Adenosyl-L-methionine + 3-Demethylubiquinol <=> S-Adenosyl-L-homocysteine + Ubiquinol (R12657, EC 2.1.1.64). Catalysed by 2-polyprenyl-6-hydroxyphenyl methylase / 3-demethylubiquinone-9 3-methyltransferase: ubiG.

## Glyoxylate cycle (module M00012, partly present)
1. Acetyl-CoA + Oxaloacetate <=> Citrate. Citrate + CoA <=> Acetyl-CoA + H2O + Oxaloacetate (R00351, EC 2.3.3.1). Catalysed by citrate synthase: gltA (ESD82_02115).
2. Citrate <=> cis-Aconitate. Citrate <=> cis-Aconitate + H2O (R01325, EC 4.2.1.3). Catalysed by aconitate hydratase A / 2-methylisocitrate dehydratase: acnA (ESD82_06005).
3. cis-Aconitate <=> Isocitrate. Isocitrate <=> cis-Aconitate + H2O (R01900, EC 4.2.1.3). Catalysed by aconitate hydratase A / 2-methylisocitrate dehydratase: acnA.
4. Isocitrate <=> Glyoxylate. Reaction R00479. No gene is listed for this step.
5. Acetyl-CoA + Glyoxylate <=> (S)-Malate. (S)-Malate + CoA <=> Acetyl-CoA + H2O + Glyoxylate (R00472, EC 2.3.3.9). Catalysed by malate synthase: ESD82_04105.
6. (S)-Malate <=> Oxaloacetate. (S)-Malate + NAD+ <=> Oxaloacetate + NADH + H+ (R00342, EC 1.1.1.37). Catalysed by malate dehydrogenase: mdh (ESD82_12310).

## Threonine biosynthesis, aspartate => homoserine => threonine (module M00018, partly present)
1. L-Aspartate <=> 4-Phospho-L-aspartate. Reaction R00480 (ESD82_13485), as in step 1 of module M00527.
2. 4-Phospho-L-aspartate <=> L-Aspartate 4-semialdehyde. Reaction R02291 (ESD82_21610), as in step 2 of module M00527.
3. L-Aspartate 4-semialdehyde <=> L-Homoserine. L-Homoserine + NAD+ <=> L-Aspartate 4-semialdehyde + NADH + H+ (R01773, EC 1.1.1.3). Catalysed by homoserine dehydrogenase: ESD82_01910. Alternatively: L-Homoserine + NADP+ <=> L-Aspartate 4-semialdehyde + NADPH + H+ (R01775, EC 1.1.1.3). Catalysed by homoserine dehydrogenase: ESD82_01910.
4. L-Homoserine <=> O-Phospho-L-homoserine. Reaction R01771. No gene is listed for this step.
5. O-Phospho-L-homoserine <=> L-Threonine. O-Phospho-L-homoserine + H2O <=> L-Threonine + Orthophosphate (R01466, EC 4.2.3.1). Catalysed by threonine synthase: ESD82_06075.

## Ornithine-ammonia cycle (module M00978, partly present)
1. Ammonia <=> L-Glutamine. ATP + L-Glutamate + Ammonia <=> ADP + Orthophosphate + L-Glutamine (R00253, EC 6.3.1.2). Catalysed by glutamine synthetase: glnA (ESD82_00395), ESD82_02045, ESD82_14930.
2. L-Glutamine <=> Carbamoyl phosphate. 2 ATP + L-Glutamine + HCO3- + H2O <=> 2 ADP + Orthophosphate + L-Glutamate + Carbamoyl phosphate (R00575, EC 6.3.5.5). Catalysed by carbamoyl-phosphate synthase large subunit: carB (ESD82_05685); carbamoyl-phosphate synthase small subunit: carA (ESD82_13260).
3. Carbamoyl phosphate <=> L-Citrulline. Carbamoyl phosphate + L-Ornithine <=> Orthophosphate + L-Citrulline (R01398, EC 2.1.3.3). Catalysed by ornithine carbamoyltransferase: argF (ESD82_17390).
4. L-Citrulline <=> N-(L-Arginino)succinate. ATP + L-Citrulline + L-Aspartate <=> AMP + Diphosphate + N-(L-Arginino)succinate (R01954, EC 6.3.4.5). Catalysed by argininosuccinate synthase: ESD82_11990.
5. N-(L-Arginino)succinate <=> L-Arginine. N-(L-Arginino)succinate <=> Fumarate + L-Arginine (R01086, EC 4.3.2.1). Catalysed by argininosuccinate lyase: argH (ESD82_17285).
6. L-Arginine <=> CO2 + Ammonia. Reaction R13308. No gene is listed for this step.

## Trehalose biosynthesis, D-glucose-1P => trehalose (module M00565, partly present)
1. D-Glucose 1-phosphate <=> ADP-glucose. ATP + D-Glucose 1-phosphate <=> Diphosphate + ADP-glucose (R00948, EC 2.7.7.27). Catalysed by glucose-1-phosphate adenylyltransferase: glgC (ESD82_02445).
2. ADP-glucose <=> Amylose. ADP-glucose + Amylose <=> ADP + Amylose (R02421, EC 2.4.1.21). Catalysed by starch synthase: glgA (ESD82_02450).
3. Amylose <=> Starch (R02110, EC 2.4.1.18). Catalysed by 1,4-alpha-glucan branching enzyme: glgB (ESD82_02440).
4. Starch <=> Maltodextrin. Starch + n H2O <=> (n+1) Maltodextrin (R11261, EC 3.2.1.68). Catalysed by isoamylase: glgX (ESD82_02455).
5. Maltodextrin <=> 1-alpha-D-[(1->4)-alpha-D-Glucosyl](n-1)-alpha-D-glucopyranoside. Reaction R01824. No gene is listed for this step.
6. 1-alpha-D-[(1->4)-alpha-D-Glucosyl](n-1)-alpha-D-glucopyranoside <=> alpha,alpha-Trehalose. Reaction R11256. No gene is listed for this step.

## Phenylalanine biosynthesis, chorismate => phenylpyruvate => phenylalanine (module M00024, partly present)
1. Chorismate <=> Prephenate (R01715, EC 5.4.99.5). Catalysed by chorismate mutase: ESD82_06390.
2. Prephenate <=> Phenylpyruvate. Prephenate <=> Phenylpyruvate + H2O + CO2 (R01373, EC 4.2.1.51). Catalysed by prephenate dehydratase: ESD82_05325.
3. Phenylpyruvate <=> L-Phenylalanine. L-Phenylalanine + 2-Oxoglutarate <=> Phenylpyruvate + L-Glutamate (R00694, EC 2.6.1.1, 2.6.1.9). Catalysed by aspartate aminotransferase: ESD82_00440, ESD82_14440, ESD82_20505; aspartate aminotransferase: ESD82_12655; histidinol-phosphate aminotransferase: ESD82_12775, ESD82_14990.

## Pantothenate biosynthesis, valine/L-aspartate => pantothenate (module M00119, partly present)
1. L-Valine <=> 3-Methyl-2-oxobutanoic acid. Reaction R01214 (ESD82_11165), as in step 5 of module M00019.
2. 3-Methyl-2-oxobutanoic acid <=> 2-Dehydropantoate. 5,10-Methylenetetrahydrofolate + 3-Methyl-2-oxobutanoic acid + H2O <=> Tetrahydrofolate + 2-Dehydropantoate (R01226, EC 2.1.2.11). Catalysed by 3-methyl-2-oxobutanoate hydroxymethyltransferase: panB (ESD82_05245).
3. 2-Dehydropantoate <=> (R)-Pantoate. Reaction R02472. No gene is listed for this step.
4. New starting compound: L-Aspartate <=> beta-Alanine. Reaction R00489. No gene is listed for this step.
5. (R)-Pantoate + beta-Alanine <=> Pantothenate. ATP + (R)-Pantoate + beta-Alanine <=> AMP + Diphosphate + Pantothenate (R02473, EC 6.3.2.1). Catalysed by pantoate--beta-alanine ligase: ESD82_05250.

## C10-C20 isoprenoid biosynthesis, bacteria (module M00364, partly present)
1. Dimethylallyl diphosphate + Isopentenyl diphosphate <=> Geranyl diphosphate. Dimethylallyl diphosphate + Isopentenyl diphosphate <=> Diphosphate + Geranyl diphosphate (R01658, EC 2.5.1.1). Catalysed by farnesyl diphosphate synthase: ESD82_19805.
2. Geranyl diphosphate + Isopentenyl diphosphate <=> trans,trans-Farnesyl diphosphate. Geranyl diphosphate + Isopentenyl diphosphate <=> Diphosphate + trans,trans-Farnesyl diphosphate (R02003, EC 2.5.1.10). Catalysed by farnesyl diphosphate synthase: ESD82_19805.
3. trans,trans-Farnesyl diphosphate + Isopentenyl diphosphate <=> Geranylgeranyl diphosphate. Reaction R02061. No gene is listed for this step.

## Further reactions
Geranylgeranyl diphosphate <=> Prephytoene diphosphate. 2 Geranylgeranyl diphosphate <=> Diphosphate + Prephytoene diphosphate (R02065, EC 2.5.1.32). Catalysed by 15-cis-phytoene synthase: ESD82_04055.
Prephytoene diphosphate <=> 15-cis-Phytoene. Prephytoene diphosphate <=> Diphosphate + 15-cis-Phytoene (R04218, EC 2.5.1.32). Catalysed by 15-cis-phytoene synthase: ESD82_04055.
Acetyl-CoA <=> Acetoacetyl-CoA. 2 Acetyl-CoA <=> CoA + Acetoacetyl-CoA (R00238, EC 2.3.1.9). Catalysed by acetyl-CoA C-acetyltransferase: ESD82_00115, ESD82_07330, ESD82_09930, ESD82_10370, ESD82_10765, ESD82_17305.
trans-Anhydromevalonate 5-phosphate <=> Isopentenyl phosphate. trans-Anhydromevalonate 5-phosphate <=> Isopentenyl phosphate + CO2 (R12895, EC 4.1.1.126). Catalysed by flavin prenyltransferase: ESD82_03065.
Chorismate <=> Isochorismate (R01717, EC 5.4.4.2). Catalysed by isochorismate synthase: ESD82_19275.
Demethylmenaquinol <=> Menaquinol. Demethylmenaquinol + S-Adenosyl-L-methionine <=> Menaquinol + S-Adenosyl-L-homocysteine (R09736, EC 2.1.1.163). Catalysed by demethylmenaquinone methyltransferase / 2-methoxy-6-polyprenyl-1,4-benzoquinol methylase: ubiE.
2-Polyprenyl-6-methoxyphenol <=> 2-Methoxy-6-all-trans-polyprenyl-1,4-benzoquinol. 2-Polyprenyl-6-methoxyphenol + Oxygen <=> 2-Methoxy-6-all-trans-polyprenyl-1,4-benzoquinol + H2O (R12658, EC 1.14.13.-). Catalysed by 2-octaprenyl-6-methoxyphenol hydroxylase: ESD82_04145, ESD82_10800.
D-Fructose 6-phosphate <=> D-Mannose 6-phosphate. D-Mannose 6-phosphate <=> D-Fructose 6-phosphate (R00772, EC 5.3.1.8). Catalysed by mannose-1-phosphate guanylyltransferase / mannose-6-phosphate isomerase: ESD82_04725.
D-Mannose 6-phosphate <=> D-Mannose 1-phosphate (R01818, EC 5.4.2.8). Catalysed by phosphomannomutase: ESD82_10010.
D-Mannose 1-phosphate <=> GDP-mannose. GTP + D-Mannose 1-phosphate <=> Diphosphate + GDP-mannose (R00885, EC 2.7.7.13). Catalysed by mannose-1-phosphate guanylyltransferase / mannose-6-phosphate isomerase: ESD82_04725.
Glycine <=> 5-Aminolevulinate. Succinyl-CoA + Glycine <=> 5-Aminolevulinate + CoA + CO2 (R00830, EC 2.3.1.37). Catalysed by 5-aminolevulinate synthase: hemA (ESD82_05385).
Uroporphyrinogen III <=> Precorrin 2. 2 S-Adenosyl-L-methionine + Uroporphyrinogen III <=> 2 S-Adenosyl-L-homocysteine + Precorrin 2 (R03194, EC 2.1.1.107). Catalysed by uroporphyrin-III C-methyltransferase: cobA (ESD82_11410), cobA (ESD82_11815).
Anthranilate <=> Anthraniloyl-CoA. ATP + Anthranilate + CoA <=> AMP + Diphosphate + Anthraniloyl-CoA (R00982, EC 6.2.1.32). Catalysed by 2-aminobenzoate-CoA ligase: ESD82_10155.
Indoleglycerol phosphate <=> Indole. Indoleglycerol phosphate <=> Indole + D-Glyceraldehyde 3-phosphate (R02340, EC 4.2.1.20). Catalysed by tryptophan synthase alpha chain: ESD82_20130; tryptophan synthase beta chain: trpB.
L-Methionine <=> S-Adenosyl-L-methionine. Orthophosphate + Diphosphate + S-Adenosyl-L-methionine <=> ATP + L-Methionine + H2O (R00177, EC 2.5.1.6). Catalysed by S-adenosylmethionine synthetase: ESD82_05655.
L-Arogenate <=> L-Tyrosine. L-Arogenate + NAD+ <=> L-Tyrosine + CO2 + NADH + H+ (R00732, EC 1.3.1.43). Catalysed by cyclohexadieny/prephenate dehydrogenase: ESD82_14985.
Siroheme <=> 12,18-Didecarboxysiroheme. Siroheme <=> 12,18-Didecarboxysiroheme + 2 CO2 (R12000, EC 4.1.1.111). Catalysed by siroheme decarboxylase: ESD82_11790, ESD82_11795, ESD82_11800.
L-Arogenate <=> L-Phenylalanine. L-Arogenate <=> L-Phenylalanine + H2O + CO2 (R00691, EC 4.2.1.51). Catalysed by prephenate dehydratase: ESD82_05325.
3-Dehydroshikimate <=> 3,4-Dihydroxybenzoate. 3-Dehydroshikimate <=> 3,4-Dihydroxybenzoate + H2O (R01627, EC 4.2.1.118). Catalysed by 3-dehydroshikimate dehydratase: ESD82_05135.
L-Glutamate + L-Cysteine => gamma-L-Glutamyl-L-cysteine. ATP + L-Glutamate + L-Cysteine <=> ADP + Orthophosphate + gamma-L-Glutamyl-L-cysteine (R00894, EC 6.3.2.2). Catalysed by glutamate---cysteine ligase: ESD82_07205.
trans,trans-Farnesyl diphosphate <=> di-trans,poly-cis-Undecaprenyl diphosphate. trans,trans-Farnesyl diphosphate + 8 Isopentenyl diphosphate <=> di-trans,poly-cis-Undecaprenyl diphosphate + 8 Diphosphate (R06447, EC 2.5.1.31). Catalysed by undecaprenyl diphosphate synthase: uppS (ESD82_03570).
trans,trans-Farnesyl diphosphate <=> all-trans-Octaprenyl diphosphate. trans,trans-Farnesyl diphosphate + 5 Isopentenyl diphosphate <=> all-trans-Octaprenyl diphosphate + 5 Diphosphate (R09248, EC 2.5.1.90). Catalysed by octaprenyl-diphosphate synthase: ESD82_17330.
Acyl-carrier protein + Malonyl-CoA <=> Malonyl-[acyl-carrier protein]. Malonyl-CoA + Acyl-carrier protein <=> CoA + Malonyl-[acyl-carrier protein] (R01626, EC 2.3.1.39). Catalysed by [acyl-carrier-protein] S-malonyltransferase: fabD (ESD82_15595).
Acetyl-CoA <=> Malonyl-CoA. ATP + Acetyl-CoA + HCO3- <=> ADP + Orthophosphate + Malonyl-CoA (R00742, EC 6.4.1.2). Catalysed by acetyl-CoA carboxylase, biotin carboxylase subunit: accC (ESD82_04445), accC (ESD82_20475); acetyl-CoA carboxylase carboxyl transferase subunit alpha: ESD82_18945; acetyl-CoA carboxylase carboxyl transferase subunit beta: ESD82_14015; acetyl-CoA carboxylase biotin carboxyl carrier protein: accB (ESD82_04450).
Acetaldehyde <=> Acetate. Acetaldehyde + NAD+ + H2O <=> Acetate + NADH + H+ (R00710, EC 1.2.1.3). Catalysed by aldehyde dehydrogenase (NAD+): ESD82_01215, ESD82_04355, ESD82_06295, ESD82_07835, ESD82_10485.
Acetate <=> Acetyl-CoA. ATP + Acetate + CoA <=> AMP + Diphosphate + Acetyl-CoA (R00235, EC 6.2.1.1). Catalysed by acetyl-CoA synthetase: ESD82_00125, acs (ESD82_01480), acs (ESD82_03125).
Acetaldehyde <=> Acetate. Acetaldehyde + NADP+ + H2O <=> Acetate + NADPH + H+ (R00711, EC 1.2.1.-). Catalysed by aldehyde dehydrogenase: ESD82_19165.
Malonyl-CoA <=> Dodecanoyl-[acyl-carrier protein]. Malonyl-CoA + Acetyl-CoA <=> Dodecanoyl-[acyl-carrier protein] (R11671). Catalysed by 3-oxoacyl-[acyl-carrier protein] reductase: ESD82_04360, ESD82_08870, ESD82_10395, fabG (ESD82_15590), ESD82_19075; enoyl-[acyl-carrier protein] reductase I: ESD82_00465, fabI (ESD82_13450); [acyl-carrier-protein] S-malonyltransferase: fabD.
4-Hydroxybenzoyl-CoA <=> 4-Hydroxybenzoate. 4-Hydroxybenzoyl-CoA + H2O <=> 4-Hydroxybenzoate + CoA (R01301, EC 3.1.2.23). Catalysed by 4-hydroxybenzoyl-CoA thioesterase: ESD82_07030, ESD82_10165.
L-Aspartate <=> Oxaloacetate. L-Aspartate + 2-Oxoglutarate <=> Oxaloacetate + L-Glutamate (R00355, EC 2.6.1.1). Catalysed by aspartate aminotransferase: ESD82_00440, ESD82_14440, ESD82_20505; aspartate aminotransferase: ESD82_12655.
Oxaloacetate <=> Phosphoenolpyruvate. ATP + Oxaloacetate <=> ADP + Phosphoenolpyruvate + CO2 (R00341, EC 4.1.1.49). Catalysed by phosphoenolpyruvate carboxykinase (ATP): ESD82_07240.
Pyruvate <=> Phosphoenolpyruvate. ATP + Pyruvate <=> ADP + Phosphoenolpyruvate (R00200, EC 2.7.1.40). Catalysed by pyruvate kinase: pyk (ESD82_18590).
Pyruvate <=> Acetyl-CoA. Pyruvate + CoA + NAD+ <=> Acetyl-CoA + CO2 + NADH + H+ (R00209, EC 1.2.1.104). Catalysed by pyruvate dehydrogenase E1 component subunit alpha: pdhA (ESD82_06325); pyruvate dehydrogenase E1 component subunit beta: ESD82_06330; dihydrolipoyl dehydrogenase: lpdA; pyruvate dehydrogenase E2 component (dihydrolipoyllysine-residue acetyltransferase): ESD82_06335, ESD82_07975, ESD82_08245.
4-Coumarate <=> 4-Hydroxystyrene. 4-Coumarate <=> 4-Hydroxystyrene + CO2 (R02952, EC 4.1.1.102). Catalysed by flavin prenyltransferase: ESD82_03065.
Sinapyl alcohol <=> Syringyl lignin (R03919, EC 1.11.1.21). Catalysed by catalase-peroxidase: katG (ESD82_11770).
(S)-4-Hydroxymandelate <=> 4-Hydroxyphenylglyoxylate. (S)-4-Hydroxymandelate + Oxygen <=> 4-Hydroxyphenylglyoxylate + Hydrogen peroxide (R06633, EC 1.1.3.46). Catalysed by 4-hydroxymandelate oxidase: ESD82_02735.
L-Tyrosine <=> 3-(4-Hydroxyphenyl)pyruvate. L-Tyrosine + 2-Oxoglutarate <=> 3-(4-Hydroxyphenyl)pyruvate + L-Glutamate (R00734, EC 2.6.1.1, 2.6.1.9). Catalysed by aspartate aminotransferase: ESD82_00440, ESD82_14440, ESD82_20505; aspartate aminotransferase: ESD82_12655; histidinol-phosphate aminotransferase: ESD82_12775, ESD82_14990.
Coniferyl alcohol <=> Guaiacyl lignin (R02596, EC 1.11.1.21). Catalysed by catalase-peroxidase: katG.
4-Coumaryl alcohol <=> p-Hydroxyphenyl lignin (R04007, EC 1.11.1.21). Catalysed by catalase-peroxidase: katG.
Dimethylallyl diphosphate <=> tRNA containing 6-isopentenyladenosine. Dimethylallyl diphosphate + tRNA adenine <=> Diphosphate + tRNA containing 6-isopentenyladenosine (R01122, EC 2.5.1.75). Catalysed by tRNA dimethylallyltransferase: miaA (ESD82_03555).
Dimethylallyl diphosphate <=> 1-Hydroxy-2-methyl-2-butenyl 4-diphosphate. Dimethylallyl diphosphate + 2 Oxidized ferredoxin + H2O <=> 1-Hydroxy-2-methyl-2-butenyl 4-diphosphate + 2 Reduced ferredoxin + 2 H+ (R08210, EC 1.17.7.4). Catalysed by 4-hydroxy-3-methylbut-2-en-1-yl diphosphate reductase: ispH.
Menaquinone <=> Menaquinol. Menaquinone + H+ + NADH <=> Menaquinol + NAD+ (R02964, EC 1.6.5.2). Catalysed by NAD(P)H dehydrogenase (quinone): ESD82_05970.
Isochorismate <=> (2S,3S)-2,3-Dihydro-2,3-dihydroxybenzoate. Isochorismate + H2O <=> (2S,3S)-2,3-Dihydro-2,3-dihydroxybenzoate + Pyruvate (R03037, EC 3.3.2.1). Catalysed by bifunctional isochorismate lyase / aryl carrier protein: ESD82_19270.
(2S,3S)-2,3-Dihydro-2,3-dihydroxybenzoate <=> 2,3-Dihydroxybenzoate. (2S,3S)-2,3-Dihydro-2,3-dihydroxybenzoate + NAD+ <=> 2,3-Dihydroxybenzoate + NADH + H+ (R01505, EC 1.3.1.28). Catalysed by 2,3-dihydro-2,3-dihydroxybenzoate dehydrogenase: ESD82_19265.
2,3-Dihydroxybenzoate <=> Enterochelin. 6 ATP + 3 2,3-Dihydroxybenzoate + 3 L-Serine <=> Enterochelin + 6 AMP + 6 Diphosphate (R07644, EC 6.3.2.14). Catalysed by bifunctional isochorismate lyase / aryl carrier protein: ESD82_19270; 2,3-dihydroxybenzoate---[aryl-carrier protein] ligase: entE (ESD82_19255); L-serine---[L-seryl-carrier protein] ligase: ESD82_11360, ESD82_19250.
Isochorismate <=> Salicylate. Isochorismate <=> Salicylate + Pyruvate (R06602, EC 4.2.99.21). Catalysed by isochorismate pyruvate lyase: ESD82_00860, ESD82_18410.
Phylloquinol <=> Phylloquinone. Phylloquinone + NADH + H+ <=> Phylloquinol + NAD+ (R03816, EC 1.6.5.2). Catalysed by NAD(P)H dehydrogenase (quinone): ESD82_05970.
Diacetyl <=> (S)-Acetoin. Diacetyl + NADH + H+ <=> (S)-Acetoin + NAD+ (R09078, EC 1.1.1.304). Catalysed by meso-butanediol dehydrogenase / (S,S)-butanediol dehydrogenase / diacetyl reductase: ESD82_08240.
2-Oxoglutarate <=> Succinyl-CoA. 2-Oxoglutarate + CoA + NAD+ <=> Succinyl-CoA + CO2 + NADH + H+ (R08549, EC 1.2.1.105). Catalysed by 2-oxoglutarate dehydrogenase E1 component: ESD82_12275; dihydrolipoyl dehydrogenase: lpdA.
L-Glutamate <=> 2-Oxoglutarate. 2 L-Glutamate + NADP+ <=> L-Glutamine + 2-Oxoglutarate + NADPH + H+ (R00114, EC 1.4.1.13). Catalysed by glutamate synthase (NADPH) large chain: gltB (ESD82_11935); glutamate synthase (NADPH) small chain: ESD82_11945.
L-Glutamate <=> L-Glutamyl 5-phosphate. ATP + L-Glutamate <=> ADP + L-Glutamyl 5-phosphate (R00239, EC 2.7.2.11). Catalysed by glutamate 5-kinase: ESD82_04085.
L-Glutamate <=> N-Acetyl-L-glutamate. Acetyl-CoA + L-Glutamate <=> CoA + N-Acetyl-L-glutamate (R00259, EC 2.3.1.1). Catalysed by glutamate N-acetyltransferase / amino-acid N-acetyltransferase: argJ (ESD82_11190).
N-Acetyl-L-glutamate <=> N-Acetyl-L-glutamate 5-phosphate. ATP + N-Acetyl-L-glutamate <=> ADP + N-Acetyl-L-glutamate 5-phosphate (R02649, EC 2.7.2.8). Catalysed by acetylglutamate kinase: argB (ESD82_13715).
Uroporphyrinogen I <=> Coproporphyrinogen I. Uroporphyrinogen I <=> Coproporphyrinogen I + 4 CO2 (R04972, EC 4.1.1.37). Catalysed by uroporphyrinogen decarboxylase: ESD82_14565.
Heme <=> Heme O. Heme + H2O + trans,trans-Farnesyl diphosphate <=> Heme O + Diphosphate (R07411, EC 2.5.1.141). Catalysed by heme o synthase: ESD82_06100.
Heme O <=> Heme A. Heme O + H2O + 2 Acceptor <=> Heme A + 2 Reduced acceptor (R07412, EC 1.17.99.9). Catalysed by heme a synthase: ESD82_02030.
Heme <=> Biliverdin-IX-delta. Heme + 3 Reduced acceptor + 3 Oxygen <=> Biliverdin-IX-delta + CO + Fe2+ + 3 Acceptor + 3 H2O (R11816, EC 1.14.99.58). Catalysed by heme oxygenase (biliverdin-IX-beta and delta-forming): ESD82_15165.
3-Phospho-D-glycerate <=> 3-Phospho-D-glyceroyl phosphate. ATP + 3-Phospho-D-glycerate <=> ADP + 3-Phospho-D-glyceroyl phosphate (R01512, EC 2.7.2.3). Catalysed by phosphoglycerate kinase: ESD82_05910.
3-Phospho-D-glycerate <=> 3-Phosphonooxypyruvate. 3-Phospho-D-glycerate + NAD+ <=> 3-Phosphonooxypyruvate + NADH + H+ (R01513, EC 1.1.1.95). Catalysed by D-3-phosphoglycerate dehydrogenase / 2-oxoglutarate reductase: ESD82_07615, ESD82_14230, ESD82_17810.
L-Serine <=> Pyruvate. L-Serine <=> Pyruvate + Ammonia (R00220, EC 4.3.1.17, 4.3.1.19). Catalysed by L-serine dehydratase: ESD82_03500; threonine dehydratase: ilvA (ESD82_11980).
L-Serine <=> O-Phospho-L-serine. O-Phospho-L-serine + H2O <=> L-Serine + Orthophosphate (R00582, EC 3.1.3.3). Catalysed by phosphoserine phosphatase: serB (ESD82_17820).
O-Phospho-L-serine <=> 3-Phosphonooxypyruvate. O-Phospho-L-serine + 2-Oxoglutarate <=> 3-Phosphonooxypyruvate + L-Glutamate (R04173, EC 2.6.1.52). Catalysed by phosphoserine aminotransferase: ESD82_17815.
L-Cystathionine <=> L-Homocysteine. L-Cystathionine + H2O <=> L-Homocysteine + Ammonia + Pyruvate (R01286, EC 4.4.1.13). Catalysed by cysteine-S-conjugate beta-lyase: ESD82_12755.
L-Homocysteine <=> L-Methionine. 5-Methyltetrahydrofolate + L-Homocysteine <=> Tetrahydrofolate + L-Methionine (R00946, EC 2.1.1.13). Catalysed by 5-methyltetrahydrofolate--homocysteine methyltransferase: bmt (ESD82_04200), metH (ESD82_13980).
2-(2'-Methylthio)ethylmalic acid <=> 3-(2'-Methylthio)ethylmalic acid (R08620, EC 4.2.1.170). Catalysed by 3-isopropylmalate/(R)-2-methylmalate dehydratase large subunit: leuC.
2-Oxo-5-methylthiopentanoic acid <=> Homomethionine. 2-Oxo-5-methylthiopentanoic acid + L-Amino acid <=> Homomethionine + 2-Oxo acid (R08622, EC 2.6.1.-). Catalysed by branched-chain amino acid aminotransferase: ESD82_11165.
D-Glycerate <=> 2-Phospho-D-glycerate. D-Glycerate + ATP <=> 2-Phospho-D-glycerate + ADP (R08572, EC 2.7.1.165). Catalysed by glycerate 2-kinase: ESD82_01310; glycerate 2-kinase: ESD82_07485, ESD82_07695, ESD82_13110.
2-Phospho-D-glycerate <=> Phosphoenolpyruvate. 2-Phospho-D-glycerate <=> Phosphoenolpyruvate + H2O (R00658, EC 4.2.1.11). Catalysed by enolase 1/2/3: ESD82_04060.
2-Phospho-D-glycerate <=> 3-Phospho-D-glycerate (R01518, EC 5.4.2.12). Catalysed by 2,3-bisphosphoglycerate-independent phosphoglycerate mutase: ESD82_11725.
Ammonia <=> L-Glutamine. L-Glutamine + H2O <=> L-Glutamate + Ammonia (R00256, EC 3.5.1.2, 6.3.5.5). Catalysed by carbamoyl-phosphate synthase large subunit: carB; carbamoyl-phosphate synthase small subunit: carA; phosphoribosylformylglycinamidine synthase subunit PurQ / glutaminase: purQ (ESD82_00615).
L-Proline <=> (S)-1-Pyrroline-5-carboxylate. L-Proline + NAD+ <=> (S)-1-Pyrroline-5-carboxylate + NADH + H+ (R01248, EC 1.5.1.2). Catalysed by pyrroline-5-carboxylate reductase: ESD82_06545, ESD82_09205, ESD82_13095, ESD82_15310.
L-Proline <=> (S)-1-Pyrroline-5-carboxylate. L-Proline + NADP+ <=> (S)-1-Pyrroline-5-carboxylate + NADPH + H+ (R01251, EC 1.5.1.2). Catalysed by pyrroline-5-carboxylate reductase: ESD82_06545, ESD82_09205, ESD82_13095, ESD82_15310.
L-Proline <=> (S)-1-Pyrroline-5-carboxylate. L-Proline + Quinone <=> (S)-1-Pyrroline-5-carboxylate + Hydroquinone (R01253, EC 1.5.5.2). Catalysed by RHH-type transcriptional regulator, proline utilization regulon repressor / proline dehydrogenase / delta 1-pyrroline-5-carboxylate dehydrogenase: putA (ESD82_15530).
ATP + Glycerol <=> ADP + sn-Glycerol 3-phosphate (R00847, EC 2.7.1.30). Catalysed by glycerol kinase: glpK (ESD82_11085).
Links D-Glyceraldehyde and D-Glycerate. D-Glyceraldehyde + NAD+ + H2O <=> D-Glycerate + NADH + H+ (R01752, EC 1.2.1.3). Catalysed by aldehyde dehydrogenase (NAD+): ESD82_01215, ESD82_04355, ESD82_06295, ESD82_07835, ESD82_10485.
CDP-diacylglycerol <=> Phosphatidylserine. CDP-diacylglycerol + L-Serine <=> CMP + Phosphatidylserine (R01800, EC 2.7.8.8). Catalysed by CDP-diacylglycerol---serine O-phosphatidyltransferase: pssA (ESD82_09615).
Phosphatidylserine <=> Phosphatidylethanolamine. Phosphatidylserine <=> Phosphatidylethanolamine + CO2 (R02055, EC 4.1.1.65). Catalysed by phosphatidylserine decarboxylase: ESD82_09620.
Phosphatidate <=> CDP-diacylglycerol. CTP + Phosphatidate <=> Diphosphate + CDP-diacylglycerol (R01799, EC 2.7.7.41). Catalysed by phosphatidate cytidylyltransferase: ESD82_00260, ESD82_03575.
CDP-diacylglycerol <=> Phosphatidylcholine. CDP-diacylglycerol + Choline <=> CMP + Phosphatidylcholine (R05794, EC 2.7.8.24). Catalysed by phosphatidylcholine synthase: ESD82_17825.
Phosphatidate <=> 1-Acyl-sn-glycerol 3-phosphate. Phosphatidate + CoA <=> 1-Acyl-sn-glycerol 3-phosphate + Acyl-CoA (R02241, EC 2.3.1.51). Catalysed by 1-acyl-sn-glycerol-3-phosphate acyltransferase: ESD82_17250.
Phosphatidylethanolamine <=> Phosphatidyl-N-methylethanolamine. S-Adenosyl-L-methionine + Phosphatidylethanolamine <=> S-Adenosyl-L-homocysteine + Phosphatidyl-N-methylethanolamine (R02056, EC 2.1.1.17). Catalysed by phosphatidylethanolamine/phosphatidyl-N-methylethanolamine N-methyltransferase: ESD82_09610.
Phosphatidyl-N-methylethanolamine <=> Phosphatidyl-N-dimethylethanolamine. S-Adenosyl-L-methionine + Phosphatidyl-N-methylethanolamine <=> S-Adenosyl-L-homocysteine + Phosphatidyl-N-dimethylethanolamine (R03424, EC 2.1.1.71). Catalysed by phosphatidylethanolamine/phosphatidyl-N-methylethanolamine N-methyltransferase: ESD82_09610.
Phosphatidyl-N-dimethylethanolamine <=> Phosphatidylcholine. S-Adenosyl-L-methionine + Phosphatidyl-N-dimethylethanolamine <=> S-Adenosyl-L-homocysteine + Phosphatidylcholine (R01320, EC 2.1.1.71). Catalysed by phosphatidylethanolamine/phosphatidyl-N-methylethanolamine N-methyltransferase: ESD82_09610.
